MetaCyc:GDP-alpha-D-glucose biosynthesis in an organism or community that the file does not name
Subsystem of Model Exported from COBRA Toolbox (emilpaulitz/PCM), a genome-scale metabolic model of an organism or community that the file does not name. It holds 4 reactions and 1 gene.

1. Phosphoglucomutase, EC 5.4.2.2
   beta-D-glucose 6-phosphate + 0.0396001 prot_G01414 → Glucose 1-phosphate  (chloroplast)
   Genes: ATAre_2_5G50170
   KEGG R08639; MetaNetX MNXR145962

2. Phosphoglucomutase (reversible), EC 5.4.2.2
   Glucose 1-phosphate + 0.116747 prot_G01414 → beta-D-glucose 6-phosphate  (chloroplast)
   Genes: ATAre_2_5G50170
   KEGG R08639; MetaNetX MNXR145962

3. alpha-D-glucose 1,6-phosphomutase, EC 5.4.2.2
   2 H+, proton + Glucose 1-phosphate + 0.116747 prot_G01414 → D-Glucose 6-phosphate  (chloroplast)
   Genes: ATAre_2_5G50170
   KEGG R08639; MetaNetX MNXR145962

4. alpha-D-glucose 1,6-phosphomutase (reversible), EC 5.4.2.2
   D-Glucose 6-phosphate + 0.0396001 prot_G01414 → 2 H+, proton + Glucose 1-phosphate  (chloroplast)
   Genes: ATAre_2_5G50170
   KEGG R08639; MetaNetX MNXR145962